Valine, leucine, and isoleucine metabolism in Megamonas hypermegale ART12/1
Subsystem of AGORA 1.03 Megamonas hypermegale ART12/1, a genome-scale metabolic model of Megamonas hypermegale ART12/1. It holds 22 reactions and 10 genes.

1. dihydroxy-acid dehydratase (2,3-dihydroxy-3-methylbutanoate) (DHAD1), EC 4.2.1.9
   (R)-2,3-Dihydroxy-3-methylbutanoate → 3-methyl-2-oxobutanoate + Water  (cytosol)
   Genes: 657316.3.peg.82

2. 3-methyl-2-oxobutanoate synthase (3MOBS)
   3-Carboxy-3-hydroxy-4-methylpentanoate + Coenzyme A + proton ⇌ 3-methyl-2-oxobutanoate + Acetyl-CoA + Water  (cytosol)
   Genes: 657316.3.peg.83

3. Valine Transaminase (VALTA), EC 2.6.1.42, 2.6.1.6
   2-Oxoglutarate + L-valine ⇌ 3-methyl-2-oxobutanoate + L-glutamate(1-)  (cytosol)
   Genes: 657316.3.peg.1624

4. Isoleucine Transaminase (ILETA), EC 2.6.1.42
   2-Oxoglutarate + L-isoleucine ⇌ 3-methyl-2-oxopentanoate + L-glutamate(1-)  (cytosol)
   Genes: 657316.3.peg.1624

5. Leucine Transaminase (LEUTA), EC 2.6.1.42, 2.6.1.6, 2.6.1.67
   2-Oxoglutarate + L-leucine ⇌ 4-methyl-2-oxopentanoate + L-glutamate(1-)  (cytosol)
   Genes: 657316.3.peg.1624

6. 3-isopropylmalate dehydrogenase (EC 1.1.1.85) (IPMDr)
   3-Carboxy-2-hydroxy-4-methylpentanoate + Nicotinamide adenine dinucleotide ⇌ 3-Carboxy-4-methyl-2-oxopentanoate + proton + Nicotinamide adenine dinucleotide - reduced  (cytosol)
   Genes: 657316.3.peg.86

7. 2-Oxo-4-methyl-3-carboxypentanoate decarboxylation (OMCDC), EC 1.1.1.85
   3-Carboxy-4-methyl-2-oxopentanoate + proton → 4-methyl-2-oxopentanoate + carbon dioxide  (cytosol)

8. 3-isopropylmalate dehydratase (IPPMIa), EC 4.2.1.33
   3-Carboxy-2-hydroxy-4-methylpentanoate ⇌ 2-Isopropylmaleate + Water  (cytosol)
   Genes: 657316.3.peg.84 and 657316.3.peg.85

9. 2-isopropylmalate hydratase (IPPMIb), EC 4.2.1.33
   2-Isopropylmaleate + Water ⇌ 3-Carboxy-3-hydroxy-4-methylpentanoate  (cytosol)
   Genes: 657316.3.peg.84 and 657316.3.peg.85

10. ketol-acid reductoisomerase (2,3-dihydroxy-3-methylbutanoate) (KARA1), EC 1.1.1.383, 1.1.1.86
   (R)-2,3-Dihydroxy-3-methylbutanoate + Nicotinamide adenine dinucleotide phosphate ⇌ (S)-2-Acetolactate + proton + Nicotinamide adenine dinucleotide phosphate - reduced  (cytosol)
   Genes: 657316.3.peg.2255

11. 2-Acetolactate pyruvate-lyase (carboxylating) (ACLS_b), EC 2.2.1.6
   (S)-2-Acetolactate + Thiamine diphosphate ⇌ Hydroxy ethyl Thiamin diphosphate + pyruvate  (cytosol)
   Genes: 657316.3.peg.2253 and 657316.3.peg.2254

12. (S)-2-Aceto-2-hydroxybutanoate pyruvate-lyase (carboxylating) (ACHBPL)
   2-Oxobutanoate + Hydroxy ethyl Thiamin diphosphate ⇌ (S)-2-Aceto-2-hydroxybutanoate + Thiamine diphosphate  (cytosol)
   Genes: 657316.3.peg.2253 and 657316.3.peg.2254

13. (S)-2-Aceto-2-hydroxybutanoate isomerase (2AHBUTI)
   (S)-2-Aceto-2-hydroxybutanoate ⇌ (R)-3-Hydroxy-3-methyl-2-oxopentanoate  (cytosol)
   Genes: 657316.3.peg.2255

14. (R)-2,3-Dihydroxy-3-methylpentanoate:NADP+ oxidoreductase (23DHMPO)
   (R)-2,3-Dihydroxy-3-methylpentanoate + Nicotinamide adenine dinucleotide phosphate ⇌ (R)-3-Hydroxy-3-methyl-2-oxopentanoate + proton + Nicotinamide adenine dinucleotide phosphate - reduced  (cytosol)
   Genes: 657316.3.peg.2255

15. ketol-acid reductoisomerase (2-Acetolactate) (KARA2), EC 1.1.1.86
   (S)-2-Aceto-2-hydroxybutanoate + proton + Nicotinamide adenine dinucleotide phosphate - reduced ⇌ (R)-2,3-Dihydroxy-3-methylpentanoate + Nicotinamide adenine dinucleotide phosphate  (cytosol)
   Genes: 657316.3.peg.2255

16. Dihydroxy-acid dehydratase (2,3-dihydroxy-3-methylpentanoate) (DHAD2), EC 4.2.1.9
   (R)-2,3-Dihydroxy-3-methylpentanoate → 3-methyl-2-oxopentanoate + Water  (cytosol)
   Genes: 657316.3.peg.82

17. pyruvatethiamin diphosphate acetaldehydetransferase (ACLS_a)
   proton + pyruvate + Thiamine diphosphate → carbon dioxide + Hydroxy ethyl Thiamin diphosphate  (cytosol)
   Genes: 657316.3.peg.2253 and 657316.3.peg.2254

18. Lipoamide synthase (LPAMS)
   S-Acetyldihydrolipoamide + Thiamine diphosphate → Hydroxy ethyl Thiamin diphosphate + lipoamide  (cytosol)

19. (S)-2-Acetolactate isomerase (ALACI)
   (S)-2-Acetolactate ⇌ 2-Oxo-3-hydroxyisovalerate  (cytosol)
   Genes: 657316.3.peg.2255

20. ketol-acid reductoisomerase (2,3-dihydroxy-3-methylbutanoate) (KARA3)
   (R)-2,3-Dihydroxy-3-methylbutanoate + Nicotinamide adenine dinucleotide phosphate ⇌ 2-Oxo-3-hydroxyisovalerate + proton + Nicotinamide adenine dinucleotide phosphate - reduced  (cytosol)
   Genes: 657316.3.peg.2255

21. 2-Methylacetyl-CoA thiolase (MACCOAT), EC 2.3.1.16, 2.3.1.9
   2-methylacetoacetyl-CoA(4-) + Coenzyme A → Acetyl-CoA + Propanoyl-CoA  (cytosol)
   Genes: 657316.3.peg.1626

22. Methylmalonyl Coenzyme A Decarboxylase (MMCD), EC 4.1.1.41, 4.1.1.9
   proton + (S)-methylmalonyl-CoA(5-) → carbon dioxide + Propanoyl-CoA  (cytosol)

Genes: 657316.3.peg.2255, 657316.3.peg.83, 657316.3.peg.2253, 657316.3.peg.2254, 657316.3.peg.82, 657316.3.peg.1624, 657316.3.peg.86, 657316.3.peg.84, 657316.3.peg.85, 657316.3.peg.1626